Nitrogen cycle - Hydrocarboniclastica marina
KEGG pathway hmi01310
Organism: Hydrocarboniclastica marina (Prokaryotes > Bacteria > other Gammaproteobacteria > Hydrocarboniclastica)
Derived from the reference map by orthology, which does not show that the pathway is active here.
Class: Pathway map

[Denitrification, nitrate => nitrogen (module M00529, partly present)]
1. Nitrate => Nitrite. Nitrite + Acceptor + H2O <=> Nitrate + Reduced acceptor (R00798, EC 1.7.99.-). Catalysed by assimilatory nitrate reductase catalytic subunit: soil367_00670.
2. Nitrite => Nitric oxide. Nitric oxide + H2O + Ferricytochrome c <=> Nitrite + Ferrocytochrome c + H+ (R00783, EC 1.7.2.1). Catalysed by nitrite reductase (NO-forming): nirK (soil367_14385). Alternatively: Nitric oxide + H2O + Oxidized azurin <=> Nitrite + Reduced azurin + H+ (R00785, EC 1.7.2.1). Catalysed by nitrite reductase (NO-forming): nirK.
3. Nitric oxide => Nitrous oxide. 2 Nitric oxide + 2 Ferrocytochrome c + 2 H+ <=> Nitrous oxide + 2 Ferricytochrome c + H2O (R00294, EC 1.7.2.5). Catalysed by nitric oxide reductase subunit C: soil367_09045; nitric oxide reductase subunit B: soil367_09050, soil367_17550.
4. Nitrous oxide => Nitrogen. Nitrogen + 2 Ferricytochrome c + H2O <=> Nitrous oxide + 2 Ferrocytochrome c + 2 H+ (R02804, EC 1.7.2.4). Catalysed by nitrous-oxide reductase: soil367_13010.

[Further reactions]
Nitrite => Ammonia. Ammonia + 3 NAD+ + 2 H2O <=> Nitrite + 3 NADH + 3 H+ (R00787, EC 1.7.1.15, 1.7.1.4). Catalysed by nitrite reductase (NADH) large subunit: soil367_00640; nitrite reductase (NADH) small subunit: nirD (soil367_00635); nitrite reductase [NAD(P)H] large subunit: soil367_00645.
